SRR9220797.asm1 (Gibbons-Lab/2021_microbiome_course_data): Transport, extracellular
Organism: an organism or community that the file does not name
44 reactions and 27 genes.
The model file names no subsystems; reactions are grouped by the subsystem or pathway that their identifiers have in BiGG, VMH, KEGG or MetaCyc, so a group may be only a fragment of its pathway.

1. Assumed Passive Diffusion into Extracellular Space
   (R)-Propane-1,2-diol [cytosol] <-> (R)-Propane-1,2-diol [extracellular space]

2. L arabinitol transport via passive diffusion
   L Arabinitol [extracellular space] <-> L Arabinitol [cytosol]
   MetaNetX MNXR95190

3. 4 aminobutyrate reversible transport in via proton symport
   4-Aminobutanoate [extracellular space] + H+ [extracellular space] -> 4-Aminobutanoate [cytosol] + H+ [cytosol]
   Genes: k141_14_11
   Rhea 28915, 28916; MetaNetX MNXR94994

4. Acetaldehyde reversible transport
   Acetaldehyde [extracellular space] <-> Acetaldehyde [cytosol]
   Genes: none (spontaneous)
   MetaNetX MNXR95212

5. N-acetyl-D-mannosamine transport via PTS
   N-Acetyl-D-mannosamine [extracellular space] + Phosphoenolpyruvate [cytosol] -> N-Acetyl-D-mannosamine 6-phosphate [cytosol] + Pyruvate [cytosol]
   Genes: k141_28_8
   MetaNetX MNXR95275

6. N-acetylneuraminate proton symport
   N-Acetylneuraminate [extracellular space] + H+ [extracellular space] -> N-Acetylneuraminate [cytosol] + H+ [cytosol]
   Genes: k141_25_6
   Rhea 28987, 28988; MetaNetX MNXR95291

7. 2 oxoglutarate reversible transport via symport
   2-Oxoglutarate [extracellular space] + H+ [extracellular space] -> 2-Oxoglutarate [cytosol] + H+ [cytosol]
   Genes: k141_21_424 or k141_28_154
   Rhea 29011, 29012; MetaNetX MNXR95661

8. L alanine reversible transport via proton symport
   L-Alanine [extracellular space] + H+ [extracellular space] -> L-Alanine [cytosol] + H+ [cytosol]
   Genes: k141_25_91
   Rhea 29443, 29444; MetaNetX MNXR95704

9. Alanine-Sodium symporter
   L-Alanine [extracellular space] + Sodium [extracellular space] -> L-Alanine [cytosol] + Sodium [cytosol]
   Genes: k141_21_519 or k141_25_91
   Rhea 29283, 29284; MetaNetX MNXR95692

10. L arganine reversible transport via proton symport
   L-Arginine [extracellular space] + H+ [extracellular space] -> L-Arginine [cytosol] + H+ [cytosol]
   Genes: k141_14_11 or k141_21_519
   MetaNetX MNXR95953

11. ARGtiDF
   L-Arginine [extracellular space] <-> L-Arginine [cytosol]
   Genes: k141_21_519 or k141_28_135
   Rhea 32143, 32144; MetaNetX MNXR95951

12. Benzoate transport (diffusion)
   Benzoate [extracellular space] <-> Benzoate [cytosol]
   Genes: none (spontaneous)
   Rhea 32811, 32812; MetaNetX MNXR96370

13. CO2 transporter via diffusion
   CO2 [extracellular space] <-> CO2 [cytosol]
   Genes: none (spontaneous)
   MetaNetX MNXR96810

14. Deoxyribose transport via ABC system
   ATP [cytosol] + Deoxyribose [extracellular space] + H2O [cytosol] -> ADP [cytosol] + Deoxyribose [cytosol] + H+ [cytosol] + Phosphate [cytosol]
   Genes: k141_21_403 and k141_21_405 and k141_21_406
   MetaNetX MNXR97782

15. Ethanolamine transport via diffusion  extracellular
   Ethanolamine [extracellular space] <-> Ethanolamine [cytosol]
   Rhea 32747, 32748; MetaNetX MNXR97974

16. Iron  II  transport
   Fe2+ [extracellular space] -> Fe2+ [cytosol]
   Genes: k141_21_167 or k141_21_374
   Rhea 28486, 28487; MetaNetX MNXR99505

17. Glycoaldehydye reversible transport
   Glycolaldehyde [extracellular space] <-> Glycolaldehyde [cytosol]
   MetaNetX MNXR100061

18. Glyceraldehyde facilitated diffusion
   D-Glyceraldehyde [extracellular space] <-> D-Glyceraldehyde [cytosol]
   Genes: k141_14_122
   MetaNetX MNXR100311

19. Glycerol transport via channel
   Glycerol [cytosol] <-> Glycerol [extracellular space]
   Genes: k141_14_122
   Rhea 29675, 29676; MetaNetX MNXR100343

20. Glycine reversible transport via proton symport
   Glycine [extracellular space] + H+ [extracellular space] -> Glycine [cytosol] + H+ [cytosol]
   Genes: k141_25_91 or k141_25_99
   Rhea 28899, 28900; MetaNetX MNXR100368

21. Guanine reversible transport via proton symport
   Guanine [extracellular space] + H+ [extracellular space] -> Guanine [cytosol] + H+ [cytosol]
   Genes: k141_28_121
   MetaNetX MNXR100466

22. H2O transport via diffusion
   H2O [extracellular space] <-> H2O [cytosol]
   Genes: k141_14_122 (can also be spontaneous)
   Rhea 29667, 29668; MetaNetX MNXR98641

23. Hypoxanthine reversible transport via proton symport
   H+ [extracellular space] + Hypoxanthine [extracellular space] -> H+ [cytosol] + Hypoxanthine [cytosol]
   Genes: k141_28_121
   MetaNetX MNXR100748

24. Potassium reversible transport  via proton symport
   H+ [extracellular space] + Potassium [extracellular space] -> H+ [cytosol] + Potassium [cytosol]
   Genes: k141_19_27 or k141_19_28
   Rhea 28490, 28491; MetaNetX MNXR100951

25. L lysine reversible transport via proton symport
   H+ [extracellular space] + L-Lysine [extracellular space] -> H+ [cytosol] + L-Lysine [cytosol]
   Genes: k141_14_11
   Rhea 28911, 28912; MetaNetX MNXR101266

26. LYStiDF
   L-Lysine [extracellular space] <-> L-Lysine [cytosol]
   Genes: k141_14_11 or k141_21_519 or k141_28_135
   MetaNetX MNXR101269

27. Maltotetraose transport via ABC system, EC 3.6.3
   ATP [cytosol] + H2O [cytosol] + Maltotetraose [extracellular space] -> ADP [cytosol] + H+ [cytosol] + Maltotetraose [cytosol] + Phosphate [cytosol]
   Genes: k141_0_11
   MetaNetX MNXR101360

28. Maltose transport in via proton symport
   H+ [extracellular space] + Maltose [extracellular space] -> H+ [cytosol] + Maltose [cytosol]
   Genes: k141_25_6
   MetaNetX MNXR101365

29. D mannose transport in via proton symport
   H+ [extracellular space] + D-Mannose [extracellular space] -> H+ [cytosol] + D-Mannose [cytosol]
   Genes: k141_25_6
   MetaNetX MNXR101403

30. Sodium proton antiporter  HNA is 11
   H+ [extracellular space] + Sodium [cytosol] -> H+ [cytosol] + Sodium [extracellular space]
   Genes: k141_21_397 or k141_24_3 or k141_25_97
   Rhea 29419, 29420; MetaNetX MNXR101803

31. Ammonia reversible transport
   Ammonium [extracellular space] <-> Ammonium [cytosol]
   Genes: k141_25_62
   Rhea 28747, 28748; MetaNetX MNXR101950

32. NMN permease
   NMN [extracellular space] -> NMN [cytosol]
   Rhea 28482, 28483; MetaNetX MNXR101972

33. Octadecenoate  n C181  transport in via uniport
   Octadecenoate (n-C18:1) [extracellular space] <-> Octadecenoate (n-C18:1) [cytosol]
   Rhea 33655, 33656; MetaNetX MNXR99110

34. Ornithine transport via diffusion
   Ornithine [extracellular space] <-> Ornithine [cytosol]
   Genes: k141_21_519 or k141_28_135
   MetaNetX MNXR102223

35. Orntithine reversible transport in via proton symport
   H+ [extracellular space] + Ornithine [extracellular space] -> H+ [cytosol] + Ornithine [cytosol]
   Genes: k141_14_11
   MetaNetX MNXR102224

36. L proline reversible transport via proton symport
   H+ [extracellular space] + L-Proline [extracellular space] -> H+ [cytosol] + L-Proline [cytosol]
   Genes: k141_21_424 or k141_25_152 or k141_25_99
   Rhea 28963, 28964; MetaNetX MNXR103211

37. Na+/Proline-L symporter
   Sodium [extracellular space] + L-Proline [extracellular space] -> Sodium [cytosol] + L-Proline [cytosol]
   Genes: k141_25_152
   Rhea 28967, 28968; MetaNetX MNXR103197

38. Pyruvate transport in via proton symport
   H+ [extracellular space] + Pyruvate [extracellular space] -> H+ [cytosol] + Pyruvate [cytosol]
   Genes: k141_22_8
   MetaNetX MNXR103385

39. Spermidine transport in via proton antiport
   H+ [extracellular space] + Spermidine [cytosol] -> H+ [cytosol] + Spermidine [extracellular space]
   Rhea 28735, 28736; MetaNetX MNXR104497

40. Sucrose transport in via proton symport
   H+ [extracellular space] + Sucrose [extracellular space] -> H+ [cytosol] + Sucrose [cytosol]
   Genes: k141_25_6
   MetaNetX MNXR104640

41. Thymine reversible transport via facilated diffusion
   Thymine [extracellular space] <-> Thymine [cytosol]
   MetaNetX MNXR104853

42. Uracil transport via facilated diffusion
   Uracil [extracellular space] <-> Uracil [cytosol]
   Genes: k141_21_364
   Rhea 27318, 27319; MetaNetX MNXR105147

43. Urea transport via facilitate diffusion
   Urea [extracellular space] <-> Urea [cytosol]
   Genes: k141_14_122
   Rhea 32799, 32800; MetaNetX MNXR105156

44. D xylose reversible transport
   D-Xylose [extracellular space] <-> D-Xylose [cytosol]
   Genes: k141_28_219
   MetaNetX MNXR105270